Vitamin B6 metabolism in Streptococcus agalactiae GB00601
Subsystem of AGORA2 Streptococcus agalactiae GB00601, a genome-scale metabolic model of Streptococcus agalactiae GB00601, version 2.01. It holds 7 reactions and 7 genes.

- 4-Phospho-D-erythronate + Nicotinamide adenine dinucleotide <-> proton + Nicotinamide adenine dinucleotide - reduced + 2-Oxo-3-hydroxy-4-phosphobutanoate in the cytosol. Erythronate 4-phosphate (4per) dehydrogenase (EC 1.1.1.290), encoded by 1154923.3.1642_4.peg.
- L-glutamate + 2-Oxo-3-hydroxy-4-phosphobutanoate <-> 2-Oxoglutarate + O-Phospho-4-hydroxy-L-threonine in the cytosol. O-Phospho-4-hydroxy-L-threonine:2-oxoglutarate aminotransferase (EC 2.6.1.52), encoded by 1154923.3.1640.peg.
- Water + O-Phospho-4-hydroxy-L-threonine -> 4-Hydroxy-L-threonine + hydrogenphosphate in the cytosol. 4-Hydroxy-L-threonine synthase (EC 4.2.3.1), encoded by SAG0332_RS116035 or WP_001029130.1.
- Glyceraldehyde 3-phosphate + L-glutamine + D-ribulose 5-phosphate(2-) -> L-glutamate + 3 Water + proton + hydrogenphosphate + Pyridoxal 5-phosphate in the cytosol. Pyridoxine biosynthesis glutamine amidotransferase (EC 2.4.2.-), no gene assigned.
- ATP + Pyridoxamine -> ADP + proton + Pyridoxamine 5-phosphate in the cytosol. Pyridoxamine Kinase (EC 2.7.1.35), encoded by WP_001220331.1 or SAG0332_RS114395.
- ATP + Pyridoxal -> ADP + proton + Pyridoxal 5-phosphate in the cytosol. Pyridoxal Kinase (EC 2.7.1.35), encoded by 1154923.3.1333_12.peg.
- ATP + Pyridoxine -> ADP + proton + Pyridoxine 5-phosphate in the cytosol. Pyridoxine Kinase (EC 2.7.1.35), encoded by SAG0332_RS114395 or WP_001220331.1.

Genes: SAG0332_RS116035, WP_001029130.1, 1154923.3.1640.peg, 1154923.3.1642_4.peg, WP_001220331.1, SAG0332_RS114395, 1154923.3.1333_12.peg